AGORA2 Pseudoflavonifractor capillosus strain ATCC 29799: Thiamine metabolism
Organism: Pseudoflavonifractor capillosus strain ATCC 29799
3 reactions and 7 genes.
Reactions are grouped by the subsystem they have in other AGORA2 strains.

- Adenylyl-[ThiS protein] + S-sulfanylcysteine-[IscS protein] + NADPH ⇌ AMP + HS-[IscS protein] + NADP+ + Thiocarboxy-[ThiS protein] in the cytoplasm. tRNA uracil 4-sulfurtransferase, encoded by 411467.6.461_21.peg.
- ATP + L-cysteine + 1-deoxy-D-xylulose 5-phosphate + L-tyrosine → 4-Hydroxy-benzyl alcohol + 4-Methyl-5-(2-phosphoethyl)-thiazole + L-alanine + AMP + CO2 + H2O + H+ + Diphosphate in the cytoplasm. thiazole phosphate synthesis, encoded by 411467.6.peg.1532 or 411467.6.peg.1943 or 411467.6.peg.2180 or 411467.6.peg.3551 or 411467.6.peg.85.
- ATP + Thiamin → AMP + H+ + Thiamine diphosphate in the cytoplasm. Thiamin Pyrophosphokinase (Ec 2.7.6.2), encoded by 411467.6.peg.3272.